A KEGG organism pathway
Organism: Xanthomonas sp. CPBF 426 (Prokaryotes > Bacteria > other Gammaproteobacteria > Xanthomonas)
Genes are placed on KEGG's reference pathway by orthology. The organism may not use every step.
Only part of this genome's gene assignments is listed here.

## Reaction sequence 1
Step 1: 5-Phospho-alpha-D-ribose 1-diphosphate => 1-(5-Phospho-D-ribosyl)-ATP. 1-(5-Phospho-D-ribosyl)-ATP + Diphosphate <=> ATP + 5-Phospho-alpha-D-ribose 1-diphosphate (R01071, EC 2.4.2.17). Catalysed by ATP phosphoribosyltransferase: XSP_001885.
Step 2: 1-(5-Phospho-D-ribosyl)-ATP => Phosphoribosyl-AMP. 1-(5-Phospho-D-ribosyl)-ATP + H2O <=> Phosphoribosyl-AMP + Diphosphate (R04035, EC 3.6.1.31). Catalysed by phosphoribosyl-AMP cyclohydrolase / phosphoribosyl-ATP pyrophosphohydrolase: XSP_001892.
Step 3: Phosphoribosyl-AMP => 5-(5-Phospho-D-ribosylaminoformimino)-1-(5-phosphoribosyl)-imidazole-4-carboxamide. Phosphoribosyl-AMP + H2O <=> 5-(5-Phospho-D-ribosylaminoformimino)-1-(5-phosphoribosyl)-imidazole-4-carboxamide (R04037, EC 3.5.4.19). Catalysed by phosphoribosyl-AMP cyclohydrolase / phosphoribosyl-ATP pyrophosphohydrolase: XSP_001892.
Step 4: 5-(5-Phospho-D-ribosylaminoformimino)-1-(5-phosphoribosyl)-imidazole-4-carboxamide <=> N-(5'-Phospho-D-1'-ribulosylformimino)-5-amino-1-(5''-phospho-D-ribosyl)-4-imidazolecarboxamide (R04640, EC 5.3.1.16). Catalysed by phosphoribosylformimino-5-aminoimidazole carboxamide ribotide isomerase: hisA (XSP_001890).
Step 5: N-(5'-Phospho-D-1'-ribulosylformimino)-5-amino-1-(5''-phospho-D-ribosyl)-4-imidazolecarboxamide => D-erythro-1-(Imidazol-4-yl)glycerol 3-phosphate. N-(5'-Phospho-D-1'-ribulosylformimino)-5-amino-1-(5''-phospho-D-ribosyl)-4-imidazolecarboxamide + L-Glutamine <=> D-erythro-1-(Imidazol-4-yl)glycerol 3-phosphate + 1-(5'-Phosphoribosyl)-5-amino-4-imidazolecarboxamide + L-Glutamate (R04558, EC 4.3.2.10). Catalysed by imidazole glycerol-phosphate synthase subunit HisF: hisF (XSP_001891); imidazole glycerol-phosphate synthase subunit HisH: hisH (XSP_001889).
Step 6: D-erythro-1-(Imidazol-4-yl)glycerol 3-phosphate => 3-(Imidazol-4-yl)-2-oxopropyl phosphate. D-erythro-1-(Imidazol-4-yl)glycerol 3-phosphate <=> 3-(Imidazol-4-yl)-2-oxopropyl phosphate + H2O (R03457, EC 4.2.1.19). Catalysed by imidazoleglycerol-phosphate dehydratase / histidinol-phosphatase: hisB (XSP_001888).
Step 7: 3-(Imidazol-4-yl)-2-oxopropyl phosphate => L-Histidinol phosphate. L-Histidinol phosphate + 2-Oxoglutarate <=> 3-(Imidazol-4-yl)-2-oxopropyl phosphate + L-Glutamate (R03243, EC 2.6.1.9). Catalysed by histidinol-phosphate aminotransferase: XSP_001656.
Step 8: L-Histidinol phosphate => L-Histidinol. L-Histidinol phosphate + H2O <=> L-Histidinol + Orthophosphate (R03013, EC 3.1.3.15). Catalysed by imidazoleglycerol-phosphate dehydratase / histidinol-phosphatase: hisB.
Step 9: L-Histidinol => L-Histidinal. L-Histidinol + NAD+ <=> L-Histidinal + NADH + H+ (R03012, EC 1.1.1.23). Catalysed by histidinol dehydrogenase: hisD (XSP_001886).
Step 10: L-Histidinal => L-Histidine. L-Histidinal + H2O + NAD+ <=> L-Histidine + NADH + H+ (R01163, EC 1.1.1.23). Catalysed by histidinol dehydrogenase: hisD.

## Reaction sequence 2 (genes listed for only part of it)
Step 1: Pyruvate => (S)-2-Acetolactate. Reaction R00226.
Step 2: (S)-2-Acetolactate <=> 3-Hydroxy-3-methyl-2-oxobutanoic acid (R05071, EC 1.1.1.86). Catalysed by ketol-acid reductoisomerase: ilvC (XSP_003193).
Step 3: 3-Hydroxy-3-methyl-2-oxobutanoic acid => (R)-2,3-Dihydroxy-3-methylbutanoate. (R)-2,3-Dihydroxy-3-methylbutanoate + NADP+ <=> 3-Hydroxy-3-methyl-2-oxobutanoic acid + NADPH + H+ (R04440, EC 1.1.1.86). Catalysed by ketol-acid reductoisomerase: ilvC.
  Alternative to steps 2-3: (S)-2-Acetolactate => (R)-2,3-Dihydroxy-3-methylbutanoate. (R)-2,3-Dihydroxy-3-methylbutanoate + NADP+ <=> (S)-2-Acetolactate + NADPH + H+ (R04439, EC 1.1.1.86). Catalysed by ketol-acid reductoisomerase: ilvC.
Step 4: (R)-2,3-Dihydroxy-3-methylbutanoate => 3-Methyl-2-oxobutanoic acid. (R)-2,3-Dihydroxy-3-methylbutanoate <=> 3-Methyl-2-oxobutanoic acid + H2O (R04441, EC 4.2.1.9). Catalysed by dihydroxy-acid dehydratase: ilvD (XSP_000362).
Step 5: 3-Methyl-2-oxobutanoic acid <=> L-Valine. Reaction R01214.
Step 6: New starting compound: 2-Oxobutanoate => (S)-2-Aceto-2-hydroxybutanoate. Reaction R08648.
Step 7: (S)-2-Aceto-2-hydroxybutanoate <=> (R)-3-Hydroxy-3-methyl-2-oxopentanoate (R05069, EC 1.1.1.86). Catalysed by ketol-acid reductoisomerase: ilvC.
Step 8: (R)-3-Hydroxy-3-methyl-2-oxopentanoate => (R)-2,3-Dihydroxy-3-methylpentanoate. (R)-2,3-Dihydroxy-3-methylpentanoate + NADP+ <=> (R)-3-Hydroxy-3-methyl-2-oxopentanoate + NADPH + H+ (R05068, EC 1.1.1.86). Catalysed by ketol-acid reductoisomerase: ilvC.
Step 9: (R)-2,3-Dihydroxy-3-methylpentanoate => (S)-3-Methyl-2-oxopentanoic acid. (R)-2,3-Dihydroxy-3-methylpentanoate <=> (S)-3-Methyl-2-oxopentanoic acid + H2O (R05070, EC 4.2.1.9). Catalysed by dihydroxy-acid dehydratase: ilvD.
Step 10: (S)-3-Methyl-2-oxopentanoic acid <=> L-Isoleucine. Reaction R02199.

## Reaction sequence 3
Step 1: Glycerone phosphate <=> D-Glyceraldehyde 3-phosphate. D-Glyceraldehyde 3-phosphate <=> Glycerone phosphate (R01015, EC 5.3.1.1). Catalysed by triosephosphate isomerase (TIM): XSP_002544.
Step 2: D-Glyceraldehyde 3-phosphate <=> 3-Phospho-D-glyceroyl phosphate. D-Glyceraldehyde 3-phosphate + Orthophosphate + NAD+ <=> 3-Phospho-D-glyceroyl phosphate + NADH + H+ (R01061, EC 1.2.1.12). Catalysed by glyceraldehyde 3-phosphate dehydrogenase (phosphorylating): gap (XSP_003076).
Step 3: 3-Phospho-D-glyceroyl phosphate <=> 3-Phospho-D-glycerate. ATP + 3-Phospho-D-glycerate <=> ADP + 3-Phospho-D-glyceroyl phosphate (R01512, EC 2.7.2.3). Catalysed by phosphoglycerate kinase: XSP_003072.
Step 4: 3-Phospho-D-glycerate <=> 2-Phospho-D-glycerate. 2-Phospho-D-glycerate <=> 3-Phospho-D-glycerate (R01518, EC 5.4.2.11). Catalysed by 2,3-bisphosphoglycerate-dependent phosphoglycerate mutase: gpmA (XSP_002697).
Step 5: 2-Phospho-D-glycerate <=> Phosphoenolpyruvate. 2-Phospho-D-glycerate <=> Phosphoenolpyruvate + H2O (R00658, EC 4.2.1.11). Catalysed by enolase 1/2/3: eno (XSP_001778).
Step 6: Phosphoenolpyruvate => Pyruvate. ATP + Pyruvate <=> ADP + Phosphoenolpyruvate (R00200, EC 2.7.1.40). Catalysed by pyruvate kinase: pyk (XSP_003070).

## Reaction sequence 4
Step 1: L-Aspartate => 4-Phospho-L-aspartate. ATP + L-Aspartate <=> ADP + 4-Phospho-L-aspartate (R00480, EC 2.7.2.4). Catalysed by bifunctional aspartokinase / homoserine dehydrogenase 1: thrA (XSP_001877).
Step 2: 4-Phospho-L-aspartate => L-Aspartate 4-semialdehyde. L-Aspartate 4-semialdehyde + Orthophosphate + NADP+ <=> 4-Phospho-L-aspartate + NADPH + H+ (R02291, EC 1.2.1.11). Catalysed by aspartate-semialdehyde dehydrogenase: XSP_002561.
Step 3: L-Aspartate 4-semialdehyde => L-Homoserine. L-Homoserine + NAD+ <=> L-Aspartate 4-semialdehyde + NADH + H+ (R01773, EC 1.1.1.3). Catalysed by bifunctional aspartokinase / homoserine dehydrogenase 1: thrA. Alternatively: L-Homoserine + NADP+ <=> L-Aspartate 4-semialdehyde + NADPH + H+ (R01775, EC 1.1.1.3). Catalysed by bifunctional aspartokinase / homoserine dehydrogenase 1: thrA.
Step 4: L-Homoserine => O-Phospho-L-homoserine. ATP + L-Homoserine <=> ADP + O-Phospho-L-homoserine (R01771, EC 2.7.1.39). Catalysed by homoserine kinase: XSP_001878.
Step 5: O-Phospho-L-homoserine => L-Threonine. O-Phospho-L-homoserine + H2O <=> L-Threonine + Orthophosphate (R01466, EC 4.2.3.1). Catalysed by threonine synthase: thrC (XSP_001880).

## Reaction sequence 5
Step 1: D-Fructose 6-phosphate + D-Glyceraldehyde 3-phosphate <=> D-Erythrose 4-phosphate + D-Xylulose 5-phosphate (R01067, EC 2.2.1.1). Catalysed by transketolase: tkt (XSP_003097).
Step 2: D-Erythrose 4-phosphate + D-Fructose 6-phosphate <=> Sedoheptulose 7-phosphate + D-Glyceraldehyde 3-phosphate. Sedoheptulose 7-phosphate + D-Glyceraldehyde 3-phosphate <=> D-Erythrose 4-phosphate + D-Fructose 6-phosphate (R08575, EC 2.2.1.2). Catalysed by transaldolase: tal (XSP_000889).
Step 3: Sedoheptulose 7-phosphate + D-Glyceraldehyde 3-phosphate <=> D-Ribose 5-phosphate + D-Xylulose 5-phosphate (R01641, EC 2.2.1.1). Catalysed by transketolase: tkt.
Step 4: D-Xylulose 5-phosphate <=> D-Ribulose 5-phosphate. D-Ribulose 5-phosphate <=> D-Xylulose 5-phosphate (R01529, EC 5.1.3.1). Catalysed by ribulose-phosphate 3-epimerase: XSP_000470.
Step 5: D-Ribulose 5-phosphate <=> D-Ribose 5-phosphate. D-Ribose 5-phosphate <=> D-Ribulose 5-phosphate (R01056, EC 5.3.1.6). Catalysed by ribose 5-phosphate isomerase A: rpiA (XSP_003138).

## Reaction sequence 6 (genes listed for only part of it)
Step 1: Phosphoenolpyruvate + D-Erythrose 4-phosphate => 2-Dehydro-3-deoxy-D-arabino-heptonate 7-phosphate. Reaction R01826.
Step 2: 2-Dehydro-3-deoxy-D-arabino-heptonate 7-phosphate => 3-Dehydroquinate. Reaction R03083.
Step 3: 3-Dehydroquinate => 3-Dehydroshikimate. 3-Dehydroquinate <=> 3-Dehydroshikimate + H2O (R03084, EC 4.2.1.10). Catalysed by 3-dehydroquinate dehydratase II: aroQ (XSP_000537).
Step 4: 3-Dehydroshikimate => Shikimate. Shikimate + NADP+ <=> 3-Dehydroshikimate + NADPH + H+ (R02413, EC 1.1.1.25). Catalysed by shikimate dehydrogenase: aroE (XSP_003848).
Step 5: Shikimate => Shikimate 3-phosphate. Reaction R02412.
Step 6: Shikimate 3-phosphate => 5-O-(1-Carboxyvinyl)-3-phosphoshikimate. Phosphoenolpyruvate + Shikimate 3-phosphate <=> Orthophosphate + 5-O-(1-Carboxyvinyl)-3-phosphoshikimate (R03460, EC 2.5.1.19). Catalysed by 3-phosphoshikimate 1-carboxyvinyltransferase: aroA (XSP_001679).
Step 7: 5-O-(1-Carboxyvinyl)-3-phosphoshikimate => Chorismate. 5-O-(1-Carboxyvinyl)-3-phosphoshikimate <=> Chorismate + Orthophosphate (R01714, EC 4.2.3.5). Catalysed by chorismate synthase: aroC (XSP_002563).

## Reaction sequence 7
Step 1: Chorismate <=> Prephenate (R01715, EC 5.4.99.5). Catalysed by chorismate mutase / prephenate dehydratase: pheA (XSP_001678).
Step 2: Prephenate => Phenylpyruvate. Prephenate <=> Phenylpyruvate + H2O + CO2 (R01373, EC 4.2.1.51). Catalysed by chorismate mutase / prephenate dehydratase: pheA.
Step 3: Phenylpyruvate => L-Phenylalanine. L-Phenylalanine + 2-Oxoglutarate <=> Phenylpyruvate + L-Glutamate (R00694, EC 2.6.1.57, 2.6.1.9). Catalysed by histidinol-phosphate aminotransferase: XSP_001656; aromatic-amino-acid transaminase: XSP_000101.

## Reaction sequence 8 (genes listed for only part of it)
Step 1: Oxaloacetate + Acetyl-CoA => Citrate. Citrate + CoA <=> Acetyl-CoA + H2O + Oxaloacetate (R00351, EC 2.3.3.1, 2.3.3.5). Catalysed by citrate synthase: XSP_003114; 2-methylcitrate synthase: prpC (XSP_001119).
Step 2: Citrate => Isocitrate. Citrate <=> cis-Aconitate + H2O (R01325, EC 4.2.1.3). Catalysed by aconitate hydratase 2 / 2-methylisocitrate dehydratase: acnB (XSP_001937); aconitate hydratase A / 2-methylisocitrate dehydratase: acnA (XSP_001934). Then: Isocitrate <=> cis-Aconitate + H2O (R01900, EC 4.2.1.3). Catalysed by aconitate hydratase 2 / 2-methylisocitrate dehydratase: acnB; aconitate hydratase A / 2-methylisocitrate dehydratase: acnA. Alternatively: Citrate <=> Isocitrate (R01324, EC 4.2.1.3). Catalysed by aconitate hydratase 2 / 2-methylisocitrate dehydratase: acnB; aconitate hydratase A / 2-methylisocitrate dehydratase: acnA.
Step 3: Isocitrate => 2-Oxoglutarate. Reaction R01899 then R00268 or R00267 or R00709.

## Reaction sequence 9 (genes listed for only part of it)
Step 1: Pyruvate => (R)-2-Methylmalate. Reaction R07399.
Step 2: (R)-2-Methylmalate => 2-Methylmaleate. (R)-2-Methylmalate <=> 2-Methylmaleate + H2O (R03896, EC 4.2.1.35). Catalysed by 3-isopropylmalate/(R)-2-methylmalate dehydratase large subunit: leuC (XSP_003200); 3-isopropylmalate/(R)-2-methylmalate dehydratase small subunit: leuD (XSP_003199).
Step 3: 2-Methylmaleate => D-erythro-3-Methylmalate. 2-Methylmaleate + H2O <=> D-erythro-3-Methylmalate (R03898, EC 4.2.1.35). Catalysed by 3-isopropylmalate/(R)-2-methylmalate dehydratase large subunit: leuC; 3-isopropylmalate/(R)-2-methylmalate dehydratase small subunit: leuD.
Step 4: D-erythro-3-Methylmalate => 2-Oxobutanoate. 2-Oxobutanoate + CO2 + NADH + H+ <=> D-erythro-3-Methylmalate + NAD+ (R00994, EC 1.1.1.85). Catalysed by 3-isopropylmalate dehydrogenase: leuB (XSP_003198).

## Reaction sequence 10 (genes listed for only part of it)
Step 1: 3-Phospho-D-glycerate <=> 3-Phosphonooxypyruvate. 3-Phospho-D-glycerate + NAD+ <=> 3-Phosphonooxypyruvate + NADH + H+ (R01513, EC 1.1.1.95). Catalysed by D-3-phosphoglycerate dehydrogenase / 2-oxoglutarate reductase: serA (XSP_001901).
Step 2: 3-Phosphonooxypyruvate <=> O-Phospho-L-serine. O-Phospho-L-serine + 2-Oxoglutarate <=> 3-Phosphonooxypyruvate + L-Glutamate (R04173, EC 2.6.1.52). Catalysed by phosphoserine aminotransferase: serC (XSP_001677).
Step 3: O-Phospho-L-serine => L-Serine. Reaction R00582.

## Further reactions
  2,3,4,5-Tetrahydrodipicolinate => N-Succinyl-2-L-amino-6-oxoheptanedioate. Succinyl-CoA + 2,3,4,5-Tetrahydrodipicolinate + H2O <=> CoA + N-Succinyl-2-L-amino-6-oxoheptanedioate (R04365, EC 2.3.1.117). Catalysed by 2,3,4,5-tetrahydropyridine-2,6-dicarboxylate N-succinyltransferase: dapD (XSP_001467).
  N-Succinyl-LL-2,6-diaminoheptanedioate => LL-2,6-Diaminoheptanedioate. N-Succinyl-LL-2,6-diaminoheptanedioate + H2O <=> Succinate + LL-2,6-Diaminoheptanedioate (R02734, EC 3.5.1.18). Catalysed by succinyl-diaminopimelate desuccinylase: dapE (XSP_001470).
  L-Homoserine => O-Succinyl-L-homoserine. Succinyl-CoA + L-Homoserine <=> CoA + O-Succinyl-L-homoserine (R01777, EC 2.3.1.46). Catalysed by homoserine O-acetyltransferase/O-succinyltransferase: XSP_002848.
  1-(2-Carboxyphenylamino)-1-deoxy-D-ribulose 5-phosphate => Indoleglycerol phosphate. 1-(2-Carboxyphenylamino)-1-deoxy-D-ribulose 5-phosphate <=> Indoleglycerol phosphate + CO2 + H2O (R03508, EC 4.1.1.48). Catalysed by indole-3-glycerol phosphate synthase: trpC (XSP_000495).
  L-Arginine => L-Ornithine + Urea. L-Arginine + H2O <=> L-Ornithine + Urea (R00551, EC 3.5.3.1). Catalysed by arginase: rocF (XSP_003821).
  L-Glutamate => L-Glutamyl 5-phosphate. ATP + L-Glutamate <=> ADP + L-Glutamyl 5-phosphate (R00239, EC 2.7.2.11). Catalysed by glutamate 5-kinase: proB (XSP_002267).
  3-(4-Hydroxyphenyl)pyruvate => L-Tyrosine. L-Tyrosine + 2-Oxoglutarate <=> 3-(4-Hydroxyphenyl)pyruvate + L-Glutamate (R00734, EC 2.6.1.57, 2.6.1.9). Catalysed by histidinol-phosphate aminotransferase: XSP_001656; aromatic-amino-acid transaminase: XSP_000101.
  Prephenate => L-Arogenate. Oxaloacetate + L-Arogenate <=> L-Aspartate + Prephenate (R01731, EC 2.6.1.57). Catalysed by aromatic-amino-acid transaminase: XSP_000101.
  L-Arogenate => L-Phenylalanine. L-Arogenate <=> L-Phenylalanine + H2O + CO2 (R00691, EC 4.2.1.51). Catalysed by chorismate mutase / prephenate dehydratase: pheA.
  O-Acetyl-L-serine + Hydrogen sulfide => L-Cysteine. O-Acetyl-L-serine + Hydrogen sulfide <=> L-Cysteine + Acetate (R00897, EC 2.5.1.47). Catalysed by cysteine synthase: XSP_003365.
  alpha-Isopropylmalate => (2R,3S)-3-Isopropylmalate. (2R,3S)-3-Isopropylmalate <=> alpha-Isopropylmalate (R10170, EC 4.2.1.33). Catalysed by 3-isopropylmalate/(R)-2-methylmalate dehydratase large subunit: leuC; 3-isopropylmalate/(R)-2-methylmalate dehydratase small subunit: leuD.
  (2R,3S)-3-Isopropylmalate => 4-Methyl-2-oxopentanoate. (2R,3S)-3-Isopropylmalate + NAD+ <=> 4-Methyl-2-oxopentanoate + CO2 + NADH + H+ (R10052, EC 1.1.1.85). Catalysed by 3-isopropylmalate dehydrogenase: leuB.
  L-Aspartate => L-Asparagine. ATP + L-Aspartate + L-Glutamine + H2O <=> AMP + Diphosphate + L-Asparagine + L-Glutamate (R00578, EC 6.3.5.4). Catalysed by asparagine synthase (glutamine-hydrolysing): asnB (XSP_001471), asnB (XSP_001514).
  L-Glutamine => L-Glutamate. 2 L-Glutamate + NADP+ <=> L-Glutamine + 2-Oxoglutarate + NADPH + H+ (R00114, EC 1.4.1.13). Catalysed by glutamate synthase (NADPH) large chain: gltB (XSP_000033).
  L-Threonine <=> Glycine. L-Threonine <=> Glycine + Acetaldehyde (R00751, EC 4.1.2.48). Catalysed by threonine aldolase: XSP_000474.
  O-Phospho-L-serine => L-Cysteine. O-Phospho-L-serine + Hydrogen sulfide <=> L-Cysteine + Orthophosphate (R07274, EC 2.5.1.47). Catalysed by cysteine synthase: XSP_003365.
  L-Histidinol => L-Histidine. L-Histidinol + 2 NAD+ + H2O <=> L-Histidine + 2 NADH + 2 H+ (R01158, EC 1.1.1.23). Catalysed by histidinol dehydrogenase: hisD.

The pathway described above: Biosynthesis of amino acids - Xanthomonas sp. CPBF 426
KEGG pathway xaz01230
Class: Pathway map

This map presents a modular architecture of the biosynthesis pathways of twenty amino acids, which may be viewed as consisting of the core part and its extensions. The core part is the KEGG module for conversion of three-carbon compounds from glyceraldehyde-3P to pyruvate, together with the pathways around serine and glycine. This KEGG module is the most conserved one in the KEGG MODULE database and is found in almost all the completely sequenced genomes. The extensions are the pathways containing the reaction modules RM001, RM033, RM032, and RM002 for biosynthesis of branched-chain amino acids (left) and basic amino acids (bottom), and the pathways for biosynthesis of histidine and aromatic amino acids (top right). It is interesting to note that the so-called essential amino acids that cannot be synthesized in human and other organisms generally appear in these extensions. Furthermore, the bottom extension of basic amino acids appears to be most divergent containing multiple pathways for lysine biosynthesis and multiple gene sets for arginine biosynthesis.

## Modules complete in this genome
  Valine/isoleucine biosynthesis, pyruvate => valine / 2-oxobutanoate => isoleucine (M00019)
  Shikimate pathway, phosphoenolpyruvate + erythrose-4P => chorismate (M00022)
  Tryptophan biosynthesis, chorismate => tryptophan (M00023)
  Phenylalanine biosynthesis, chorismate => phenylpyruvate => phenylalanine (M00024)
  Tyrosine biosynthesis, chorismate => HPP => tyrosine (M00025)
  Histidine biosynthesis, PRPP => histidine (M00026)
  Citrate cycle, first carbon oxidation, oxaloacetate => 2-oxoglutarate (M00010)
  Glycolysis, core module involving three-carbon compounds (M00002)
  Pentose phosphate pathway, non-oxidative phase, fructose-6P => ribose-5P (M00007)
  Proline biosynthesis, glutamate => proline (M00015)
  Lysine biosynthesis, succinyl-DAP pathway, aspartate => lysine (M00016)
  Threonine biosynthesis, aspartate => homoserine => threonine (M00018)
  Isoleucine biosynthesis, threonine => 2-oxobutanoate => isoleucine (M00570)
  Leucine biosynthesis, 2-oxoisovalerate => 2-oxoisocaproate (M00432)
